Result_N_pharaonis_iOG654 (ankueken/SCC): Propanoate metabolism
Organism: an organism or community that the file does not name
4 reactions.
The model file names no subsystems; reactions are grouped by the subsystem or pathway that their identifiers have in BiGG, VMH, KEGG or MetaCyc, so a group may be only a fragment of its pathway.

reaction | equation | compartment | EC | gene rule | PMID
R00923: (S)-2-Methyl-3-oxopropanoyl-CoA carboxy-lyase | (S)-2-Methyl-3-oxopropanoyl-CoA + H+ → Propanoyl-CoA + CO2 | several | - | - | -
R00926: Propinol adenylate:CoA ligase (AMP-forming) | CoA + Propinol adenylate ⇌ Propanoyl-CoA + AMP + H+ | several | - | - | -
R00920: Propanoate:CoA ligase (ADP-forming) | CoA + ATP + Propanoate → Propanoyl-CoA + ADP + Orthophosphate | several | - | - | -
R01354: Propanoate:CoA ligase (AMP-forming) | ATP + Propanoate → Pyrophosphate + Propinol adenylate | several | - | - | -